# Nitrotoluene degradation - Bradyrhizobium sp. CCGE-LA001
KEGG pathway brc00633
Organism: Bradyrhizobium sp. CCGE-LA001 (Prokaryotes > Bacteria > Alphaproteobacteria > Bradyrhizobium)
Genes are placed on KEGG's reference pathway by orthology. The organism may not use every step.
Only part of this genome's gene assignments is listed here.
Class: Metabolism > Xenobiotics biodegradation and metabolism

[Reactions]
2,4-Diamino-6-nitrotoluene <=> 2,4-Diamino-6-hydroxylaminotoluene (R08034, EC 1.12.99.6). Catalysed by hydrogenase large subunit: BCCGELA001_31235; hydrogenase small subunit: BCCGELA001_31240.
